De Novo Triacylglycerol Biosynthesis TG(a-25:0/i-15:0/i-15:0) (SMP0103587, PW104627)

Organism: Mus musculus
Category: Metabolic
Propagated by homology from PW040269

Description
A triglyceride (TG, triacylglycerol, TAG, or triacylglyceride) is an ester derived from glycerol and three fatty acids. Triglycerides are the main constituents of body fat in humans and other animals, as well as vegetable fat. They are also present in the blood to enable the bidirectional transference of adipose fat and blood glucose from the liver, and are a major component of human skin oils (Wikipedia). De novo biosynthesis of triglycerides is also known as the phosphatidic acid pathway, and it is mainly associated with the liver and adipose tissue. All membrane-localized enzymes are coloured dark green in the image. First, dihydroxyacetone phosphate (or glycerone phosphate) from glycolysis is used by the cytosolic enzyme glycerol-3-phosphate dehydrogenase [NAD(+)] to synthesize sn-glycerol 3-phosphate. Second, the mitochondrial outer membrane enzyme glycerol-3-phosphate acyltransferase esterifies an acyl-group to the sn-1 position of sn-glycerol 3-phosphate to form 1-acyl-sn-glycerol 3-phosphate (lysophosphatidic acid or LPA). The next three steps are localized to the endoplasmic reticulum membrane. The enzyme 1-acyl-sn-glycerol-3-phosphate acyltransferase converts LPA into phosphatidic acid (1,2-diacyl-sn-glycerol 3-phosphate) by esterifying an acyl-group to the sn-2 position of the glycerol backbone. Next, magnesium-dependent phosphatidate phosphatase catalyzes the conversion of phosphatidic acid into diacylglycerol. Last, the enzyme diacylglycerol O-acyltransferase synthesizes triacylglycerol from diacylglycerol and a fatty acyl-CoA.

Proteins
Diacylglycerol O-acyltransferase 1 (Dgat1, Q9Z2A7); Glycerol-3-phosphate acyltransferase 1, mitochondrial (Gpam, Q61586); Phosphatidate phosphatase LPIN1 (Lpin1, Q91ZP3); 1-acyl-sn-glycerol-3-phosphate acyltransferase beta (Agpat2, Q8K3K7); Glycerol-3-phosphate dehydrogenase [NAD(+)], cytoplasmic (Gpd1, P13707)

Metabolites
Anteisopentacosanoyl-CoA; Coenzyme A; DG(a-25:0/i-15:0/0:0); Dihydroxyacetone phosphate; Glycerol 3-phosphate; Hydrogen Ion; Isopentadecanoyl-CoA; LPA(a-25:0/0:0); NAD; NADH; PA(a-25:0/i-15:0); Phosphate; TG(a-25:0/i-15:0/i-15:0); Water

Reactions and transport
1. NADH + Dihydroxyacetone phosphate + Hydrogen Ion => NAD + Glycerol 3-phosphate; enzyme: Glycerol-3-phosphate dehydrogenase [NAD(+)], cytoplasmic (Gpd1)
2. Anteisopentacosanoyl-CoA + Glycerol 3-phosphate => Coenzyme A + LPA(a-25:0/0:0); enzyme: Glycerol-3-phosphate acyltransferase 1, mitochondrial (Gpam)
3. Transport: LPA(a-25:0/0:0) [Mitochondrial Outer Membrane] => LPA(a-25:0/0:0) [Endoplasmic Reticulum Membrane]
4. LPA(a-25:0/0:0) + Isopentadecanoyl-CoA => Coenzyme A + PA(a-25:0/i-15:0); enzyme: 1-acyl-sn-glycerol-3-phosphate acyltransferase beta (Agpat2)
5. Water + PA(a-25:0/i-15:0) => DG(a-25:0/i-15:0/0:0) + Phosphate; enzyme: Phosphatidate phosphatase LPIN1 (Lpin1)
6. Isopentadecanoyl-CoA + DG(a-25:0/i-15:0/0:0) => Coenzyme A + TG(a-25:0/i-15:0/i-15:0); enzyme: Diacylglycerol O-acyltransferase 1 (Dgat1)

Linked pathways
Glycolysis via Dihydroxyacetone phosphate

References
PMID 8944226